A KEGG organism pathway
Organism: Sphingopyxis sp. USTB-05 (Prokaryotes > Bacteria > Alphaproteobacteria > Sphingopyxis)
The steps and any description are KEGG's general ones. This genome's genes are matched to them by orthology.

[Reactions]
  3-Oxo-OPC8-CoA => OPC6-CoA. OPC6-CoA + Acetyl-CoA <=> CoA + 3-Oxo-OPC8-CoA (R07891, EC 2.3.1.16). Catalysed by acetyl-CoA acyltransferase: KEC45_00845, KEC45_01940, KEC45_16860.
  3-Oxo-OPC6-CoA => OPC4-CoA. OPC4-CoA + Acetyl-CoA <=> CoA + 3-Oxo-OPC6-CoA (R07895, EC 2.3.1.16). Catalysed by acetyl-CoA acyltransferase: KEC45_00845, KEC45_01940, KEC45_16860.
  3-Oxo-OPC4-CoA => (+)-7-Isojasmonic acid CoA. (+)-7-Isojasmonic acid CoA + Acetyl-CoA <=> CoA + 3-Oxo-OPC4-CoA (R07899, EC 2.3.1.16). Catalysed by acetyl-CoA acyltransferase: KEC45_00845, KEC45_01940, KEC45_16860.
  Phosphatidylcholine => (9Z,12Z,15Z)-Octadecatrienoic acid. Phosphatidylcholine + H2O <=> 1-Acyl-sn-glycero-3-phosphocholine + (9Z,12Z,15Z)-Octadecatrienoic acid (R07859, EC 3.1.1.4). Catalysed by TAG lipase / steryl ester hydrolase / phospholipase A2 / LPA acyltransferase: KEC45_15095.

[Compounds on the reference map, across all species]
Phosphatidylcholine; (9S,13S,15Z)-12-Oxophyto-10,15-dienoate; (9Z,15Z)-(13S)-12,13-Epoxyoctadeca-9,11,15-trienoic acid; (9S,13S,15Z)-12-Oxo-10,11-dihydrophyto-15-enoate; 13(S)-HPOT; (9Z,12Z,15Z)-Octadecatrienoic acid; (-)-Jasmonic acid; 3-Hexenol; Methyl jasmonate; Stearidonic acid; Traumatic acid; Traumatin; 3-Hexenal; 12-Oxo-9(Z)-dodecenoic acid; 13(S)-HOT; (+)-7-Isojasmonic acid; (+)-7-Isomethyljasmonate; Etherolenic acid; Colnelenic acid; 9(S)-HPOT; 9-Oxononanoic acid; 3,6-Nonadienal; 9,10-EOT; 10-OPDA; 9(S)-HOT; OPC8-CoA; trans-2-Enoyl-OPC8-CoA; 3-Oxo-OPC8-CoA; OPC6-CoA; trans-2-Enoyl-OPC6-CoA; 3-Oxo-OPC6-CoA; OPC4-CoA; trans-2-Enoyl-OPC4-CoA; 3-Oxo-OPC4-CoA; (+)-7-Isojasmonic acid CoA; 2(R)-HPOT; 2(R)-HOT; Heptadecatrienal; Norlinolenic acid; Volicitin; 17-Hydroxylinolenic acid; (3Z)-Hex-3-en-1-yl acetate; 9-Hydroxy-12-oxo-10(E),15(Z)-octadecadienoic acid; 9-Hydroxy-12-oxo-15(Z)-octadecenoic acid

This pathway is alpha-Linolenic acid metabolism - Sphingopyxis sp. USTB-05.
KEGG pathway spus00592
Class: Metabolism > Lipid metabolism
